Organism: Homo sapiens
Category: Metabolic

Description
A triglyceride (TG, triacylglycerol, TAG, or triacylglyceride) is an ester derived from glycerol and three fatty acids. Triglycerides are the main constituents of body fat in humans and other animals, as well as vegetable fat. They are also present in the blood to enable the bidirectional transference of adipose fat and blood glucose from the liver, and are a major component of human skin oils. (Wikipedia) De novo biosynthesis of triglycerides is also known as the phosphatidic acid pathway, and it is mainly associated with the liver and adipose tissue. All membrane-localized enzymes are coloured dark green in the image. First, dihydroxyacetone phosphate (or glycerone phosphate) from glycolysis is used by the cytosolic enzyme glycerol-3-phosphate dehydrogenase [NAD(+)] to synthesize sn-glycerol 3-phosphate. Second, the mitochondrial outer membrane enzyme glycerol-3-phosphate acyltransferase esterifies an acyl-group to the sn-1 position of sn-glycerol 3-phosphate to form 1-acyl-sn-glycerol 3-phosphate (lysophosphatidic acid or LPA). The next three steps are localized to the endoplasmic reticulum membrane. The enzyme 1-acyl-sn-glycerol-3-phosphate acyltransferase converts LPA into phosphatidic acid (1,2-diacyl-sn-glycerol 3-phosphate) by esterifying an acyl-group to the sn-2 position of the glycerol backbone. Next, magnesium-dependent phosphatidate phosphatase catalyzes the conversion of phosphatidic acid into diacylglycerol. Last, the enzyme diacylglycerol O-acyltransferase synthesizes triacylglycerol from diacylglycerol and a fatty acyl-CoA.

Proteins
Glycerol-3-phosphate acyltransferase 1, mitochondrial (GPAM, Q9HCL2); Glycerol-3-phosphate dehydrogenase [NAD(+)], cytoplasmic (GPD1, P21695); 1-acyl-sn-glycerol-3-phosphate acyltransferase alpha (AGPAT1, Q99943); Diacylglycerol O-acyltransferase 1 (DGAT1, O75907); Phosphatidate phosphatase LPIN1 (LPIN1, Q14693)

Metabolites
Coenzyme A; DG(i-22:0/19:0/0:0); Dihydroxyacetone phosphate; Glycerol 3-phosphate; Hydrogen Ion; Isodocosanoyl-CoA; Isooctadecanoyl-CoA; LPA(i-22:0/0:0); NAD; NADH; Nonadecanoyl-CoA; PA(i-22:0/19:0); Phosphate; TG(i-22:0/19:0/i-18:0); Water

Reactions
1. NADH + Dihydroxyacetone phosphate + Hydrogen Ion => NAD + Glycerol 3-phosphate; catalysed by Glycerol-3-phosphate dehydrogenase [NAD(+)], cytoplasmic (GPD1)
2. Isodocosanoyl-CoA + Glycerol 3-phosphate => Coenzyme A + LPA(i-22:0/0:0); catalysed by Glycerol-3-phosphate acyltransferase 1, mitochondrial (GPAM)
3. Nonadecanoyl-CoA + LPA(i-22:0/0:0) => Coenzyme A + PA(i-22:0/19:0); catalysed by 1-acyl-sn-glycerol-3-phosphate acyltransferase alpha (AGPAT1)
4. Water + PA(i-22:0/19:0) => DG(i-22:0/19:0/0:0) + Phosphate; catalysed by Phosphatidate phosphatase LPIN1 (LPIN1)
5. Isooctadecanoyl-CoA + DG(i-22:0/19:0/0:0) => Coenzyme A + TG(i-22:0/19:0/i-18:0); catalysed by Diacylglycerol O-acyltransferase 1 (DGAT1)

Linked pathways
Glycolysis via Dihydroxyacetone phosphate

References
PMID 18238778, PMID 21873652, PMID 16214399, PMID 8944226, PMID 24549054, PMID 7772607, PMID 14702039, PMID 17974005

Pathway: De Novo Triacylglycerol Biosynthesis TG(i-22:0/19:0/i-18:0) (SMP0041835, PW042739)